Starch and sucrose metabolism in an organism or community that the file does not name
Subsystem of SRR9222121.asm1 (Gibbons-Lab/2021_microbiome_course_data), a genome-scale metabolic model of an organism or community that the file does not name. It holds 15 reactions and 15 genes.
The model file names no subsystems; reactions are grouped by the subsystem or pathway that their identifiers have in BiGG, VMH, KEGG or MetaCyc, so a group may be only a fragment of its pathway.

1. 6PHBG_2
   Cellobiose 6 phosphate C12H21O14P + H2O => D-Glucose 6-phosphate + D-Glucose + 2 H+  (cytosol)
   Genes: k141_125_77 or k141_1261_35 or k141_868_98

2. Beta-fructofuranosidase (FFSD1r)
   H2O + Alpha,alpha'-Trehalose 6-phosphate <=> D-Fructose + D-Glucose 6-phosphate  (cytosol)
   Genes: k141_125_77

3. Maltose 6  phosphate glucosidase (MAL6PG), EC 3.2.1.122
   H2O + Maltose 6'-phosphate <=> D-Glucose 6-phosphate + D-Glucose  (cytosol)
   Genes: k141_125_77 or k141_868_98

4. Beta-glucosidase (BGLA), EC 3.2.1.21, 3.2.1.74
   Cellobiose + H2O <=> 2 D-Glucose  (cytosol)
   Genes: k141_1248_188 or k141_1261_35

5. Beta-glucoside kinase (BGLK)
   ATP + Cellobiose + H2O => ADP + D-Glucose 6-phosphate + D-Glucose + H+  (cytosol)
   Genes: k141_422_12

6. FFSD_2
   H2O + Sucrose 6-phosphate => Beta-D-fructose + D-Glucose 6-phosphate  (cytosol)
   Genes: k141_1248_150

7. Glycogen synthase  ADPGlc   4 units (GLCS3_1)
   4 ADPglucose => 4 ADP + Glycogen 4 units linear glucan + 4 H+  (cytosol)
   Genes: k141_654_101

8. 1 4 alpha glucan branching enzyme  glyg4n   bglyg4n (GLBRAN3)
   Glycogen 4 units linear glucan => Branching glycogen 4 units  (cytosol)
   Genes: k141_822_18

9. Glycogen debranching enzyme  bglyg4n   glyg4n (GLDBRAN3)
   Branching glycogen 4 units => Glycogen 4 units linear glucan  (cytosol)
   Genes: k141_113_106

10. Isoamylase (ISOAML)
   Branching glycogen 4 units + H2O => Maltotetraose  (cytosol)
   Genes: k141_113_106

11. RXN-12960 (MAK)
   ATP + Maltose <=> ADP + H+ + Alpha-maltose 1-phosphate  (cytosol)
   Genes: k141_468_2

12. Maltosyltransferase  4 units specific (MALTT)
   2 Alpha-maltose 1-phosphate => Glycogen 4 units linear glucan + 2 Phosphate  (cytosol)
   Genes: k141_1248_25

13. Alpha glucosidase (MALT), EC 3.2.1.20
   H2O + Maltose => 2 D-Glucose  (cytosol)
   Genes: k141_125_77 or k141_1352_96 or k141_551_8

14. MNXR86162 (PEPA)
   Maltose + Phosphate => H2O + Maltose 6'-phosphate  (cytosol)
   Genes: k141_902_5

15. PGMT_2
   Beta D Glucose 1 phosphate => D-Glucose 6-phosphate  (cytosol)
   Genes: k141_113_32